Tropane, piperidine and pyridine alkaloid biosynthesis in an organism or community that the file does not name
Subsystem of S64_minglc_871_04-11-2021 (andreas-wagner-uzh/community-assembly-2022), a genome-scale metabolic model of an organism or community that the file does not name. It holds 3 reactions.
The model file names no subsystems; reactions are grouped by the subsystem or pathway that their identifiers have in BiGG, VMH, KEGG or MetaCyc, so a group may be only a fragment of its pathway.

reaction | equation | compartment | EC | gene rule | PMID
Putrescine:putrescine 4-aminobutyltransferase (ammonia-forming) | 2 Putrescine → NH3 + Homospermidine | cytosol | - | - | -
rxn12081 | Littorine ⇌ Daturine | cytosol | - | - | -
2-Aminoadipate 6-semialdehyde | H2O + delta1-Piperideine-6-L-carboxylate ⇌ Allysine | cytosol | - | - | -